# Propanoate metabolism - Psychrobacillus sp. INOP01
KEGG pathway psyb00640
Organism: Psychrobacillus sp. INOP01 (Prokaryotes > Bacteria > Bacilli > Psychrobacillus)
The steps and any description are KEGG's general ones. This genome's genes are matched to them by orthology.
Class: Metabolism > Carbohydrate metabolism

Propanoyl-CoA metabolism, propanoyl-CoA => succinyl-CoA (module M00741, partly present):
Step 1: Propanoyl-CoA => (S)-Methylmalonyl-CoA. ATP + Propanoyl-CoA + HCO3- <=> ADP + Orthophosphate + (S)-Methylmalonyl-CoA (R01859, EC 6.4.1.3). Catalysed by propionyl-CoA carboxylase beta subunit: KD050_01555.
Step 2: (S)-Methylmalonyl-CoA <=> (R)-Methylmalonyl-CoA. (R)-Methylmalonyl-CoA <=> (S)-Methylmalonyl-CoA (R02765, EC 5.1.99.1). Catalysed by methylmalonyl-CoA/ethylmalonyl-CoA epimerase: KD050_00750, mce (KD050_01560).
Step 3: (R)-Methylmalonyl-CoA <=> Succinyl-CoA (R00833, EC 5.4.99.2). Catalysed by methylmalonyl-CoA mutase: scpA (KD050_01580), KD050_01585.

Further reactions:
* Propanoyl-CoA <=> Propenoyl-CoA. Electron-transferring flavoprotein + Propanoyl-CoA <=> Reduced electron-transferring flavoprotein + Propenoyl-CoA (R04432, EC 1.3.8.1). Catalysed by butyryl-CoA dehydrogenase: KD050_14370.
* Oxaloacetate + Propanoyl-CoA <=> 2-Methylcitrate. 2-Methylcitrate + CoA <=> Propanoyl-CoA + Oxaloacetate + H2O (R00931, EC 2.3.3.5). Catalysed by 2-methylcitrate synthase: citZ (KD050_03310).
* (Z)-But-2-ene-1,2,3-tricarboxylate <=> (2S,3R)-3-Hydroxybutane-1,2,3-tricarboxylate. (2S,3R)-3-Hydroxybutane-1,2,3-tricarboxylate <=> (Z)-But-2-ene-1,2,3-tricarboxylate + H2O (R04425, EC 4.2.1.99). Catalysed by aconitate hydratase A / 2-methylisocitrate dehydratase: acnA (KD050_00620).
* (2S,3R)-3-Hydroxybutane-1,2,3-tricarboxylate <=> Succinate. (2S,3R)-3-Hydroxybutane-1,2,3-tricarboxylate <=> Pyruvate + Succinate (R00409, EC 4.1.3.30). Catalysed by isocitrate/methylisocitrate lyase: aceA (KD050_11950).
* Propanoyl-CoA <=> Propionyladenylate. Propionyladenylate + CoA <=> AMP + Propanoyl-CoA (R00926, EC 6.2.1.1). Catalysed by acetyl-CoA synthetase: KD050_03450, acsA (KD050_03610).
* Propionyladenylate <=> Propanoate. ATP + Propanoate <=> Diphosphate + Propionyladenylate (R01354, EC 6.2.1.1). Catalysed by acetyl-CoA synthetase: KD050_03450, acsA.
* Propanoyl phosphate <=> Propanoyl-CoA. Propanoyl-CoA + Orthophosphate <=> Propanoyl phosphate + CoA (R00921, EC 2.3.1.8). Catalysed by phosphate acetyltransferase: pta (KD050_14210); putative phosphotransacetylase: pduL (KD050_10205).
* Thiamin diphosphate + 2-Oxobutanoate => 2-(alpha-Hydroxypropyl)thiamine diphosphate. 2-Oxobutanoate + Thiamin diphosphate <=> 2-(alpha-Hydroxypropyl)thiamine diphosphate + CO2 (R10996, EC 1.2.4.4). Catalysed by 2-oxoisovalerate dehydrogenase E1 component subunit alpha: KD050_01805; 2-oxoisovalerate dehydrogenase E1 component subunit beta: KD050_01800.
* 2-(alpha-Hydroxypropyl)thiamine diphosphate + Enzyme N6-(lipoyl)lysine <=> Enzyme N6-(S-propyldihydrolipoyl)lysine + Thiamin diphosphate (R10997, EC 1.2.4.4). Catalysed by 2-oxoisovalerate dehydrogenase E1 component subunit alpha: KD050_01805; 2-oxoisovalerate dehydrogenase E1 component subunit beta: KD050_01800.
* Enzyme N6-(S-propyldihydrolipoyl)lysine => Enzyme N6-(dihydrolipoyl)lysine + Propanoyl-CoA. Propanoyl-CoA + Enzyme N6-(dihydrolipoyl)lysine <=> CoA + Enzyme N6-(S-propyldihydrolipoyl)lysine (R10998, EC 2.3.1.168). Catalysed by 2-oxoisovalerate dehydrogenase E2 component (dihydrolipoyl transacylase): KD050_01795.
* Enzyme N6-(dihydrolipoyl)lysine => Enzyme N6-(lipoyl)lysine. Enzyme N6-(dihydrolipoyl)lysine + NAD+ <=> Enzyme N6-(lipoyl)lysine + NADH + H+ (R07618, EC 1.8.1.4). Catalysed by dihydrolipoyl dehydrogenase: lpdA (KD050_01810), lpdA (KD050_16860).
* Propanoate <=> Propanoyl phosphate. ATP + Propanoate <=> ADP + Propanoyl phosphate (R01353, EC 2.7.2.1). Catalysed by acetate kinase: KD050_03415.
* Acetyl-CoA => Malonyl-CoA. ATP + Acetyl-CoA + HCO3- <=> ADP + Orthophosphate + Malonyl-CoA (R00742, EC 6.4.1.2). Catalysed by acetyl-CoA carboxylase, biotin carboxylase subunit: accC (KD050_01900), KD050_17100; acetyl-CoA carboxylase carboxyl transferase subunit alpha: KD050_03335; acetyl-CoA carboxylase carboxyl transferase subunit beta: KD050_03340; acetyl-CoA carboxylase biotin carboxyl carrier protein: KD050_17105.
* Succinate <=> Succinyl-CoA. ATP + Succinate + CoA <=> ADP + Orthophosphate + Succinyl-CoA (R00405, EC 6.2.1.5). Catalysed by succinyl-CoA synthetase alpha subunit: sucD (KD050_17555); succinyl-CoA synthetase beta subunit: sucC (KD050_17550).
* Glycerone phosphate => Methylglyoxal. Glycerone phosphate <=> Methylglyoxal + Orthophosphate (R01016, EC 4.2.3.3). Catalysed by methylglyoxal synthase: mgsA (KD050_19500).
* (S)-Lactaldehyde <=> Methylglyoxal. (S)-Lactaldehyde + NADP+ <=> Methylglyoxal + NADPH + H+ (R02260, EC 1.1.1.283). Catalysed by methylglyoxal/glyoxal reductase: KD050_05800, KD050_12785, KD050_13400.
